Lactobacillus coryniformis subsp. coryniformis KCTC 3167 = DSM 20001 (Tjmoutinho/Lactobacillus): Histidine metabolism
Organism: Loigolactobacillus coryniformis subsp. coryniformis KCTC 3167 = DSM 20001
12 reactions and 12 genes.
The model file names no subsystems; reactions are grouped by the subsystem or pathway that their identifiers have in BiGG, VMH, KEGG or MetaCyc, so a group may be only a fragment of its pathway.

1. 5-Amino-2-oxopentanoate:2-oxoglutarate aminotransferase (rxn02320_c), EC 2.6.1.9
   2-Oxoglutarate + L-histidinol-phosphate ⇌ L-Glutamate + imidazole acetol-phosphate  (cytosol)
   Genes: 913848_._6_._peg_._1093

2. N-Formimino-L-glutamate formiminohydrolase (rxn01639_c), EC 3.5.3.8
   L-Glutamate + Formamide → H2O + N-Formimino-L-glutamate  (cytosol)
   Genes: 913848_._6_._peg_._362

3. 5-Formiminotetrahydrofolate:L-glutamate N-formiminotransferase (rxn01641_c), EC 2.1.2.5
   L-Glutamate + 5-Formiminotetrahydrofolate ⇌ Tetrahydrofolate + N-Formimino-L-glutamate  (cytosol)
   Genes: 913848_._6_._peg_._113

4. 1-(5-phospho-D-ribosyl)-ATP:diphosphate phospho-alpha-D-ribosyl-transferase (rxn00789_c), EC 2.4.2.17
   ATP + PRPP → PPi + H+ + Phosphoribosyl-ATP  (cytosol)
   Genes: 913848_._6_._peg_._1102

5. Phosphoribosyl-ATP pyrophosphohydrolase (rxn02834_c), EC 3.6.1.31
   H2O + Phosphoribosyl-ATP → PPi + 2 H+ + Phosphoribosyl-AMP  (cytosol)
   Genes: (913848_._6_._peg_._1094 or 913848_._6_._peg_._1095) and 913848_._6_._peg_._1095

6. 1-(5-phospho-D-ribosyl)-AMP 1,6-hydrolase (rxn02835_c), EC 3.5.4.19
   H2O + Phosphoribosyl-AMP ⇌ phosphoribosylformiminoaicar-phosphate  (cytosol)
   Genes: (913848_._6_._peg_._1094 or 913848_._6_._peg_._1095) and 913848_._6_._peg_._1095

7. N-(5'-Phospho-D-ribosylformimino)-5-amino-1- (5''-phospho-D-ribosyl)-4-imidazolecarboxamide ketol-isomerase (rxn03175_c), EC 5.3.1.16
   H+ + phosphoribosylformiminoaicar-phosphate ⇌ phosphoribulosylformimino-AICAR-phosphate  (cytosol)
   Genes: 913848_._6_._peg_._1097

8. Imidazole-glycerol-3-phosphate synthase (rxn03135_c), EC 2.4.2.-, 4.1.3.-, 4.3.2.10
   L-Glutamine + phosphoribulosylformimino-AICAR-phosphate → L-Glutamate + 2 H+ + D-erythro-imidazol-glycerol-phosphate + AICAR  (cytosol)
   Genes: 913848_._6_._peg_._1096

9. D-erythro-1-(Imidazol-4-yl)glycerol 3-phosphate hydro-lyase (rxn02473_c), EC 4.2.1.19
   D-erythro-imidazol-glycerol-phosphate → H2O + imidazole acetol-phosphate  (cytosol)
   Genes: 913848_._6_._peg_._1099 or 913848_._6_._peg_._2068

10. L-Histidinol:NAD+ oxidoreductase (rxn02159_c), EC 1.1.1.23
   NAD + L-Histidinol ⇌ NADH + H+ + L-Histidinal  (cytosol)
   Genes: 913848_._6_._peg_._1100 or 913848_._6_._peg_._1100

11. L-Histidinal:NAD+ oxidoreductase (rxn00863_c), EC 1.1.1.23
   H2O + NAD + L-Histidinal → NADH + 2 H+ + L-Histidine  (cytosol)
   Genes: 913848_._6_._peg_._1100 or 913848_._6_._peg_._1100

12. N-Formyl-L-aspartate amidohydrolase (rxn00376_c), EC 3.5.1.15, 3.5.1.8
   H2O + N-Formyl-L-aspartate ⇌ L-Aspartate + Formate  (cytosol)
   Genes: 913848_._6_._peg_._550

Genes: 913848_._6_._peg_._1093, 913848_._6_._peg_._1102, 913848_._6_._peg_._1100, 913848_._6_._peg_._1094, 913848_._6_._peg_._1095, 913848_._6_._peg_._1097, 913848_._6_._peg_._550, 913848_._6_._peg_._1096, 913848_._6_._peg_._362, 913848_._6_._peg_._1099, 913848_._6_._peg_._2068, 913848_._6_._peg_._113